Miscellaneous in Homo sapiens
Subsystem of Generic genome-scale metabolic model of Homo sapiens (saracardoso/Metabolic_Models), a genome-scale metabolic model of Homo sapiens. It holds 99 reactions and 94 genes.

- CO2 + H2O ⇌ carbonate in the extracellular. HMR_5407 (EC 4.2.1.1), encoded by CA12 or CA2 or CA9 or CA14 or CA6 or CA1 or NAE1 or CA3 or CA4 or CA7 or CA5B or CA5A or CA8 or CA13. PMID 10938543, 11493685, 12713833, 12747791, 14640555, 17259996, 17504134, 17826101, 7011879, 7672338.
- carbonate → H+ + HCO3- in the extracellular. HMR 5409, no gene assigned.
- CO2 + H2O → H+ + HCO3- in the cytosol. HMR_3955 (EC 4.2.1.1), encoded by CA12 or CA2 or CA9 or CA14 or CA6 or CA1 or NAE1 or CA3 or CA4 or CA7 or CA5B or CA5A or CA8 or CA13.
- H+ + HCO3- ⇌ carbonate in the cytosol. HMR_8749, no gene assigned.
- CO2 + H2O ⇌ carbonate in the cytosol. HMR_5406 (EC 4.2.1.1), encoded by CA12 or CA2 or CA9 or CA14 or CA6 or CA1 or NAE1 or CA3 or CA4 or CA7 or CA5B or CA5A or CA8 or CA13. PMID 10938543, 11493685, 12713833, 12747791, 14640555, 17259996, 17504134, 17826101, 7011879, 7672338.
- 2 H2O2 → 2 H2O + O2 in the peroxisome. HMR_3984 (EC 1.11.1.6), encoded by CAT or ABTB2. PMID 12054464, 1657986.
- H2O2 + methanol → formaldehyde + 2 H2O in the cytosol. HMR_4201 (EC 1.11.1.6, 1.11.1.7), encoded by PRDX6 or EPX or CAT or PXDN or PXDNL or LPO. PMID 12054464.
- methanol + NAD+ → formaldehyde + H+ + NADH in the cytosol. HMR_4202 (EC 1.1.1.244), encoded by ADHFE1 or ADH6 or PTGR3 or ADH1A or ADH7 or ADH1B or ADH5 or ADH4 or ADH1C.
- NH4+ ⇌ H+ + NH3 in the cytosol. HMR_5127, no gene assigned.
- NH4+ ⇌ H+ + NH3 in the extracellular. HMR_5128, no gene assigned.
- H2O + triphosphate → H+ + Pi + PPi in the cytosol. HMR_5363 (EC 3.6.1.25), no gene assigned. PMID 11278456.
- H2O + PPi → H+ + 2 Pi in the nucleus. HMR_7794, encoded by LHPP or PPA2 or PRUNE1 or PPA1.
- H2O + triphosphate → H+ + Pi + PPi in the mitochondria. HMR_8617, no gene assigned.
- H+ + HCO3- ⇌ carbonate in the mitochondria. HMR_8750, no gene assigned.
- CO2 + H2O ⇌ carbonate in the mitochondria. HMR_8751 (EC 4.2.1.1), encoded by CA5B or CA5A.
- H2O2 + methanol → formaldehyde + 2 H2O in the lysosome. HMR_8752 (EC 1.11.1.7, 1.11.1.8, 1.11.2.2), encoded by MPO or TPO or PRDX6 or EPX or LPO.
- H+ + NADP+ + 2 reduced ferredoxin ⇌ NADPH + 2 oxidized ferredoxin in the mitochondria. HMR_7741 (EC 1.18.1.2), encoded by FDXR.
- H+ + NADPH + ubiquinone → NADP+ + ubiquinol in the cytosol. Thioredoxin (Ubiquinone 10) Reductase (NADPH) (EC 1.8.1.9), encoded by TXNRD1. PMID 12435734, 8577704, 8999974.
- H+ + NADH + ubiquinone → NAD+ + ubiquinol in the cytosol. Thioredoxin (Ubiquinone 10) Reductase (NADH) (EC 1.8.1.9), encoded by TXNRD1. PMID 12435734, 8577704, 8999974.
- 2 ferrocytochrome B5 + 2 H+ + O2 + palmitoyl-CoA → 2 ferricytochrome B5 + 2 H2O + palmitoleoyl-CoA in the cytosol. Steroyl Coenzyme A, Hydrogen-Donor:Oxygen Oxidoreductase Polyunsaturated Fatty Acid Biosynthesis (EC 1.14.19.1), encoded by SCD or SCD5. PMID 15907797, 17530838, 18286258.
- 2 ferrocytochrome B5 + 2 H+ + O2 + stearoyl-CoA → 2 ferricytochrome B5 + 2 H2O + oleoyl-CoA in the cytosol. Steroyl Coenzyme A, Hydrogen-Donor:Oxygen Oxidoreductase Polyunsaturated Fatty Acid Biosynthesis (EC 1.14.19.1), encoded by SCD or SCD5. PMID 15907797, 17530838, 18286258.
- 3 H2O + 6-[(1S,2R)-1,2-dihydroxy-3-triphosphooxypropyl]-7,8-dihydropterin ⇌ dihydroneopterin + 2 H+ + 3 Pi in the extracellular. 2-Amino-4-Hydroxy-6- (Erythro-1, 2, 3-Trihydroxypropyl) Dihydropteridine Triphosphate Phosphohydrolase (Alkaline Optimum) (EC 3.1.3.1), encoded by ALPL. PMID 1730777.
- H2O + NAD+ + 3,4-dihydroxymandelaldehyde ⇌ 2 H+ + NADH + 3,4-dihydroxymandelate in the mitochondria. 3, 4-Dihydroxymandelaldehyde:NAD+ Oxidoreductase Tyrosine Metabolism (EC 1.2.1.5), encoded by ALDH3B1 or ALDH3A1 or ALDH3B2 or ALDH1A3. PMID 10424772, 11958479, 3466164.
- H2O + NADP+ + 3,4-dihydroxymandelaldehyde → 2 H+ + NADPH + 3,4-dihydroxymandelate in the mitochondria. 3, 4-Dihydroxymandelaldehyde:NADP+ Oxidoreductase Tyrosine Metabolism (EC 1.2.1.5), encoded by ALDH3B1 or ALDH3A1 or ALDH3B2 or ALDH1A3. PMID 11790142, 12604221.
- H2O + NAD+ + 3-methoxy-4-hydroxyphenylacetaldehyde ⇌ 2 H+ + NADH + homovanillate in the mitochondria. 3-Methoxy-4-Hydroxyphenylacetaldehyde:NAD+ Oxidoreductase Tyrosine Metabolism (EC 1.2.1.5), encoded by ALDH3B1 or ALDH3A1 or ALDH3B2 or ALDH1A3. PMID 17379813, 18621017.
- H2O + NADP+ + 3-methoxy-4-hydroxyphenylacetaldehyde → 2 H+ + NADPH + homovanillate in the mitochondria. 3-Methoxy-4-Hydroxyphenylacetaldehyde:NADP+ Oxidoreductase Tyrosine Metabolism (EC 1.2.1.5), encoded by ALDH3B1 or ALDH3A1 or ALDH3B2 or ALDH1A3. PMID 1898068.
- H2O + NAD+ + 3-methoxy-4-hydroxyphenylglycolaldehyde ⇌ 2 H+ + NADH + vanillylmandelate in the mitochondria. 3-Methoxy-4-Hydroxyphenylglycolaldehyde:NAD+ Oxidoreductase Tyrosine Metabolism (EC 1.2.1.5), encoded by ALDH3B1 or ALDH3A1 or ALDH3B2 or ALDH1A3. PMID 17379813, 18621017.
- H2O + NADP+ + 3-methoxy-4-hydroxyphenylglycolaldehyde → 2 H+ + NADPH + vanillylmandelate in the mitochondria. 3-Methoxy-4-Hydroxyphenylglycolaldehyde:NADP+ Oxidoreductase Tyrosine Metabolism (EC 1.2.1.5), encoded by ALDH3B1 or ALDH3A1 or ALDH3B2 or ALDH1A3. PMID 17379813, 18621017.
- 4 H+ + uroporphyrinogen I ⇌ 4 CO2 + coproporphyrinogen I in the extracellular. Uroporphyrinogen I Carboxy-Lyase (EC 4.1.1.37), encoded by UROD. PMID 17360334.
- cholesterol + (2E)-hexadecenoyl-CoA → cholesterol-ester-palmn + CoA in the endoplasmic reticulum. Sterol O-Acyltransferase (EC 2.3.1.26), encoded by SOAT1 or SOAT2. PMID 2760547, 7822296, 9242919.
- sn-glycerol-3-phosphate + (2E)-hexadecenoyl-CoA → 1-acylglycerol-3P-palmn + CoA in the cytosol. Glycerol-3-Phosphate 1-O-Acyltransferase (EC 2.3.1.15), encoded by GPAT3 or GPAT4. PMID 12573444, 17170135, 17389595.
- H2O + GM1 → galactose + GM2 in the extracellular. D-Galactosyl-N-Acetyl-D-Galactosaminyl- (N-Acetylneuraminyl)-D- Galactosyl-D-Glucosylceramide Galactohydrolase (EC 3.2.1.23), encoded by GLB1. PMID 12133002, 4475632, 5810070.
- butyryl-CoA + ubiquinone → crotonyl-CoA + ubiquinol in the mitochondria. Acyl-CoA Oxidase (EC 1.3.3.6), encoded by ACOX3 or ACOX1. PMID 17603022, 1774065, 3597357, 6240978, 7876265.
- gamma-linolenoyl-CoA + 4 H+ + 2 malonyl-CoA + 2 NADPH + 2 O2 → 4 CO2 + 2 CoA + dihomo-gamma-linolenoyl-CoA + 2 H2O + 2 NADP+ in the endoplasmic reticulum. Long-Chain-Acyl Coenzyme A Dehydrogenase (EC 2.3.1.86), no gene assigned.
- H+ + H2O2 + thiocyanate ⇌ H2O + hypothiocyanite in the extracellular. Dihydrolipoyl Dehydrogenase (EC 1.8.1.4), encoded by LPO. PMID 11013238, 9665099.
- H+ + H2O2 + thiocyanate ⇌ H2O + hypothiocyanite in the lysosome. Dihydrolipoyl Dehydrogenase (EC 1.8.1.4), encoded by MPO or PRDX6. PMID 11013238, 9665099.
- H+ + H2O2 + thiocyanate ⇌ H2O + hypothiocyanite in the mitochondria. Dihydrolipoyl Dehydrogenase (EC 1.8.1.4), encoded by BCKDHB or DLD or BCKDHA. PMID 11013238, 9665099.
- H+ + H2O2 + thiocyanate ⇌ H2O + hypothiocyanite in the nucleus. Dihydrolipoyl Dehydrogenase (EC 1.8.1.4), encoded by MPO. PMID 11013238, 9665099.
- H2O + beta-casomorphin ⇌ isoleucine + beta-casomorphin (1-6) in the extracellular. RE0936, encoded by ACE2. PMID 10969042, 11815627.
- H2O + neocasomorphin ⇌ isoleucine + neocasomorphin (1-5) in the extracellular. RE0937 (EC 3.1.6.2), encoded by ACE2. PMID 10969042, 11815627.
- H2O + apelin-13 ⇌ phenylalanine + apelin-(1-12) in the extracellular. RE0938, encoded by ACE2. PMID 10969042, 11384769, 11815627.
- 2 H2O + kinetensin ⇌ leucine + phenylalanine + kinetensin 1-7 in the extracellular. Chymase (EC 3.4.21.39), encoded by CMA1. PMID 1800960.
- H2O + kinetensin ⇌ leucine + kinetensin 1-8 in the extracellular. Carboxypeptidase A (EC 3.4.17.1), encoded by CPA1 or CPA2 or CPA5 or CPA6. PMID 1800960.
- H2O + neuromedin N ⇌ leucine + neuromedin N(1-4) in the extracellular. Carboxypeptidase A (EC 3.4.17.1), encoded by CPA1 or CPA2 or CPA5 or CPA6. PMID 1309362.
- 3 H2O2 + 2 Cyanosulfurous Acid Anion → 6 H+ + 2 H2O + 2 sulfite + 2 Cyanate in the cytosol. Peroxidase (EC 1.11.1.7), encoded by TPO or PRDX6. PMID 11013238.
- 3 H2O2 + 2 Cyanosulfurous Acid Anion → 6 H+ + 2 H2O + 2 sulfite + 2 Cyanate in the extracellular. Peroxidase (EC 1.11.1.7), encoded by LPO. PMID 11013238.
- 3 H2O2 + 2 Cyanosulfurous Acid Anion → 6 H+ + 2 H2O + 2 sulfite + 2 Cyanate in the lysosome. Peroxidase (EC 1.11.1.7), encoded by MPO or PRDX6. PMID 11013238.
- 3 H2O2 + 2 Cyanosulfurous Acid Anion → 6 H+ + 2 H2O + 2 sulfite + 2 Cyanate in the nucleus. Peroxidase (EC 1.11.1.7), encoded by MPO. PMID 11013238.
- H2O + neurotensin ⇌ neurotensin 1-10 + neurotensin 11-13 in the mitochondria. Neurolysin (EC 3.4.24.16), encoded by NLN. PMID 11284698, 8869556, 9257187.
- 2 H2O + Dynorphin B ⇌ dynorphin A-(1-5) + Dynorphin B (10-13) + Dynorphin B (6-9) in the cytosol. Thimet Oligopeptidase (EC 3.4.24.15), no gene assigned. PMID 11284698, 8373360.
- H2O + 2,3-cyclic-UMP ⇌ H+ + 3-UMP in the extracellular. 2',3'-Cyclic-Nucleotide 3'-Phosphodiesterase (EC 3.1.4.37), encoded by CNP. PMID 12225906.
- H+ + NADH + O2 + allopregnanolone → H2O + NAD+ + 21-hydroxyallopregnanolone in the endoplasmic reticulum. Steroid 21-Monooxygenase (EC 1.14.99.10), encoded by CYP21A2. PMID 12376740.
- H+ + NADH + O2 + 8-Dehydrocholesterol → H2O + NAD+ + 27Alpha-Hydroxy-8-Dehydrocholesterol in the cytosol. RE2221, no gene assigned. PMID 11254748, 12581873.
- H+ + NADH + O2 + 8-Dehydrocholesterol → H2O + NAD+ + 27Alpha-Hydroxy-8-Dehydrocholesterol in the mitochondria. RE2221, encoded by CYP27A1. PMID 11254748, 12581873.
- H2O + neuromedin B ⇌ neuromedin B(1-3) + neuromedin B(4-10) in the lysosome. Tripeptidyl-Peptidase I (EC 3.4.14.9), encoded by TPP1. PMID 12038963.
- UDP-glucuronate + 3-carboxy-alpha-chromanol → UDP + alpha-CEHC-glucuronide in the endoplasmic reticulum. Glucuronosyltransferase (EC 2.4.1.17), encoded by UGT2B10 or UGT2B28 or UGT2B4 or UGT1A6 or UGT2B7 or UGT2B15 or UGT2B17 or UGT2B11 or UGT1A5 or UGT1A9 or UGT1A1 or UGT1A10 or UGT1A3 or UGT1A7 or UGT1A4. PMID 10191290.
- UDP-glucuronate + gamma-carboxyethyl-hydroxychroman → UDP + gamma-CEHC-glucuronide in the endoplasmic reticulum. Glucuronosyltransferase (EC 2.4.1.17), encoded by UGT2B10 or UGT2B28 or UGT2B4 or UGT1A6 or UGT2B7 or UGT2B15 or UGT2B17 or UGT2B11 or UGT1A5 or UGT1A9 or UGT1A1 or UGT1A10 or UGT1A3 or UGT1A7 or UGT1A4. PMID 10191290.
- H2O + 5-Ht-Moduline ⇌ L-Leucyl-L-Serine + L-Alanyl-L-Leucine in the cytosol. RE2444 (EC 2.5.1.18), no gene assigned. PMID 10440096.
- H2O + N-acetyl-seryl-aspartyl-lysyl-proline ⇌ N-acetyl-seryl-aspartate + lysyl-proline in the extracellular. Peptidyl-Dipeptidase A (EC 3.4.15.1), encoded by ACE2 or ACE. PMID 11244003.
- H+ + NADPH + O2 + Diazepam → formaldehyde + H2O + NADP+ + Nordazepam in the cytosol. Quinine 3-Monooxygenase (EC 1.14.13.67), no gene assigned. PMID 9586962.
- H+ + NADPH + O2 + Diazepam → H2O + NADP+ + formaldehyde + Nordazepam in the endoplasmic reticulum. Quinine 3-Monooxygenase (EC 1.14.13.67), encoded by CYP3A4. PMID 9586962.
- chloride + H+ + H2O2 ⇌ H2O + hypochlorite in the extracellular. Peroxidase (EC 1.11.1.7), encoded by LPO. PMID 10753880.
- H+ + nitrite + hypochlorite ⇌ H2O + nitryl-chloride in the extracellular. Peroxidase (EC 1.11.1.7), encoded by LPO. PMID 9450756.
- H+ + H2O2 + chloride ⇌ H2O + hypochlorite in the lysosome. Peroxidase (EC 1.11.1.7), encoded by MPO or PRDX6. PMID 10753880.
- H+ + hypochlorite + nitrite ⇌ H2O + nitryl-chloride in the lysosome. Peroxidase (EC 1.11.1.7), encoded by MPO or PRDX6. PMID 9450756.
- H+ + H2O2 + chloride ⇌ H2O + hypochlorite in the nucleus. Peroxidase (EC 1.11.1.7), encoded by MPO. PMID 10753880.
- H+ + hypochlorite + nitrite ⇌ H2O + nitryl-chloride in the nucleus. Peroxidase (EC 1.11.1.7), encoded by MPO. PMID 9450756.
- H2O + gamma-CEHC-glucuronide ⇌ H+ + glucuronate + gamma-carboxyethyl-hydroxychroman in the extracellular. Beta-Glucuronidase (EC 3.2.1.31), encoded by KL. PMID 10191290.
- H2O + alpha-CEHC-glucuronide ⇌ H+ + glucuronate + 3-carboxy-alpha-chromanol in the extracellular. Beta-Glucuronidase (EC 3.2.1.31), encoded by KL. PMID 10191290, 10690708, 11087858, 11818531.
- H2O + gamma-CEHC-glucuronide ⇌ glucuronate + H+ + gamma-carboxyethyl-hydroxychroman in the lysosome. Beta-Glucuronidase (EC 3.2.1.31), encoded by GUSB. PMID 10191290.
- H2O + alpha-CEHC-glucuronide ⇌ glucuronate + H+ + 3-carboxy-alpha-chromanol in the lysosome. Beta-Glucuronidase (EC 3.2.1.31), encoded by GUSB. PMID 10191290, 10690708, 11087858, 11818531.
- UDP-glucuronate + 2-Hydroxyamino-3,8-Dimethylimidazo[4,5-F]Quinoxaline → H+ + UDP + 2-Hydroxyamino-Meiqx-N2-(Beta-1-Glucosiduronyl)-2-Hydroxyamino-3,8-Dimethylimidazo[4,5-F]Quinoxaline in the cytosol. Glucuronosyltransferase (EC 2.4.1.17), encoded by UGT1A1. PMID 10537291.
- UDP-glucuronate + 2-Hydroxyamino-3,8-Dimethylimidazo[4,5-F]Quinoxaline → H+ + UDP + 2-Hydroxyamino-Meiqx-N2-(Beta-1-Glucosiduronyl)-2-Hydroxyamino-3,8-Dimethylimidazo[4,5-F]Quinoxaline in the endoplasmic reticulum. Glucuronosyltransferase (EC 2.4.1.17), encoded by UGT2B10 or UGT2B28 or UGT2B4 or UGT1A6 or UGT2B7 or UGT2B15 or UGT2B17 or UGT2B11 or UGT1A5 or UGT1A9 or UGT1A1 or UGT1A10 or UGT1A3 or UGT1A7 or UGT1A4. PMID 10537291.
- 3 DHA + 5 H+ + 5 O2- → 3 10-peroxy-docosahexaenoate + 4 H2O in the cytosol. RE2852C, no gene assigned. PMID 10694406.
- 3-(Methylthio)Propionate ⇌ Methanethiol + Acrylate in the cytosol. RE3515 (EC 1.14.13.30), no gene assigned. PMID 479166.
- PAPS + P-Cresol → PAP + P-Cresol Sulfate in the cytosol. P-Cresol Sulfate Formation from P-Cresol, encoded by SULT1A1. PMID 19667173, 22306194.
- H2O + NADP+ + Indole → 2 H+ + NADPH + Indoxyl in the cytosol. Indoxyl Formation from Indole, encoded by CYP2E1. PMID 11808865, 12064372, 21343587.
- PAPS + Indoxyl → PAP + Indoxyl Sulfate in the cytosol. Indoxyl Sulfate Formation from Indoxyl, encoded by SULT1A1. PMID 11808865, 12064372, 21343587.
- SAM + Band Membrane Protein (Universal, Erythrocyte --> 2.1,3,4.1) ⇌ H+ + SAH + Band Membrane Protein (Methylated, Universal, Erythrocyte -> 2.1,3,4.1) in the cytosol. Band Membrane Protein-Methyltransferase, no gene assigned. PMID 21749716.
- H+ + OAA → CO2 + pyruvate in the cytosol. Oxaloacetate Decarboxylase (EC 1.1.1.38, 1.1.1.40, 4.1.1.3), no gene assigned.
- de-Fuc form of PA6 (wo peptide linkage) [cytosol] ⇌ de-Fuc form of PA6 (wo peptide linkage) [lysosome]. Transport of De-Fuc Form of Pa6, Lysosomal, no gene assigned.
- oxidized dithiothreitol + 3-hydroxy-2-methyl-3-phytyl-2,3-dihydronaphthoquinone → dithiothreitol + 2,3-epoxy-2,3-dihydro-2-methyl-3-phytyl-1,4-naphthoquinone in the cytosol. HMR_10070, no gene assigned.
- dADP + H2O + oxidized thioredoxin → ADP + thioredoxin in the mitochondria. 2-Deoxyuridine 5-Diphosphate:Oxidized-Thioredoxin 2-Oxidoreductase (EC 1.17.4.1), encoded by (RRM2B and TXN2 and RRM1 and RRM2) or (RRM2B and TXN and RRM1 and RRM2). PMID 5553404, 5671058.
- NADP+ + thioredoxin → H+ + NADPH + oxidized thioredoxin in the mitochondria. NADPH:Oxidized-Thioredoxin Oxidoreductase (EC 1.8.1.9), encoded by TXNRD2 or TXNRD1. PMID 5553404, 5671058.
- dGDP + H2O + oxidized thioredoxin → GDP + thioredoxin in the mitochondria. 2-Deoxyuridine 5-Diphosphate:Oxidized-Thioredoxin 2-Oxidoreductase (EC 1.17.4.1), encoded by (RRM2B and TXN2 and RRM1 and RRM2) or (RRM2B and TXN and RRM1 and RRM2). PMID 5553404, 5671058.
Boundary reactions, extracellular, both ways: PI pool; 12(S)-HHT; 5-S-glutathionyl-L-dopa; 5-S-Cysteinylglycine Dopa; 5-S-cysteinyldopa; Galactosyl Glucosyl Ceramide; GA1; GM1alpha; GM2alpha; Ganglioside Gm1; GM1b; GD1b; GT1b; NADH.

Genes: CA12, CA2, CA9, CA14, CA6, CA1, NAE1, CA3, CA4, CA7, CA5B, CA5A, CA8, CA13, CAT, ABTB2, PRDX6, EPX, PXDN, PXDNL, LPO, ADHFE1, ADH6, PTGR3, ADH1A, ADH7, ADH1B, ADH5, ADH4, ADH1C, LHPP, PPA2, PRUNE1, PPA1, MPO, TPO, FDXR, TXNRD1, SCD, SCD5, ALPL, ALDH3B1, ALDH3A1, ALDH3B2, ALDH1A3, UROD, SOAT1, SOAT2, GPAT3, GPAT4, GLB1, RRM2B, TXN2, RRM1, RRM2, TXN, TXNRD2, ACOX3, ACOX1, BCKDHB, DLD, BCKDHA, ACE2, NLN, CNP, CYP21A2, CYP27A1, CMA1, CPA1, CPA2, CPA5, CPA6, TPP1, UGT2B10, UGT2B28, UGT2B4, UGT1A6, UGT2B7, UGT2B15, UGT2B17, UGT2B11, UGT1A5, UGT1A9, UGT1A1, UGT1A10, UGT1A3, UGT1A7, UGT1A4, ACE, CYP3A4, KL, GUSB, SULT1A1, CYP2E1